One subsystem of Path2Models BMID000000141131, a genome-scale metabolic model of Mahella australiensis (strain DSM 15567 / CIP 107919 / 50-1 BON): 29 reactions and 43 genes.
The model assigns no subsystems; reactions are grouped by the KEGG pathway of their KEGG reaction, so a group may be only a fragment of its pathway. Arrows are two-way because the pipeline did not curate directions.

1. L-serine hydro-lyase [adding 1-C-(indol-3-yl)glycerol 3-phosphate; L-tryptophan and glyceraldehyde-3-phosphate-forming], EC 4.2.1.20
   H2O + D-glyceraldehyde 3-phosphate + L-tryptophan zwitterion <-> L-serine + (1S,2R)-1-C-(indol-3-yl)glycerol 3-phosphate(2-)  (intracellular)
   Genes: Mahau_0532 or Mahau_0533 or Mahau_1948 or MetaCyc_GH33_546_MONOMER or MetaCyc_GH33_547_MONOMER or MetaCyc_GH33_1994_MONOMER
   KEGG R02722

2. (1S,2R)-1-C-(indol-3-yl)glycerol 3-phosphate D-glyceraldehyde-3-phosphate-lyase, EC 4.1.2.8, 4.2.1.20
   indole + D-glyceraldehyde 3-phosphate <-> (1S,2R)-1-C-(indol-3-yl)glycerol 3-phosphate(2-)  (intracellular)
   Genes: Mahau_0533 or MetaCyc_GH33_546_MONOMER or MetaCyc_GH33_547_MONOMER or MetaCyc_GH33_1994_MONOMER
   KEGG R02340

3. 1-(2-Carboxyphenylamino)-1-deoxy-D-ribulose-5-phosphate carboxy-lyase(cyclizing), EC 4.1.1.48
   H(+) + 1-(2-carboxylatophenylamino)-1-deoxy-D-ribulose 5-phosphate(3-) <-> CO(2) + H2O + (1S,2R)-1-C-(indol-3-yl)glycerol 3-phosphate(2-)  (intracellular)
   Genes: Mahau_0530 or MetaCyc_GH33_544_MONOMER
   KEGG R03508

4. prephenate hydro-lyase (decarboxylating; phenylpyruvate-forming), EC 1.3.1.12, 4.2.1.51, 4.2.1.91
   H(+) + prephenate <-> CO(2) + H2O + keto-phenylpyruvate  (intracellular)
   Genes: Mahau_2624 or MetaCyc_GH33_2679_MONOMER
   KEGG R01373

5. L-arogenate hydro-lyase (decarboxylating; L-phenylalanine-forming), EC 4.2.1.51, 4.2.1.91
   H(+) + L-arogenate(1-) <-> CO(2) + H2O + L-phenylalanine  (intracellular)
   Genes: Mahau_2624
   KEGG R00691

6. Prephenate:NAD+ oxidoreductase(decarboxylating), EC 1.3.1.12, 1.3.1.43, 1.3.1.52
   prephenate + NAD(+) <-> NADH(2-) + CO(2) + 3-(4-hydroxyphenyl)pyruvate  (intracellular)
   Genes: Mahau_1744 or MetaCyc_GH33_1790_MONOMER
   KEGG R01728

7. L-tyrosine:2-oxoglutarate aminotransferase, EC 2.6.1.1, 2.6.1.5, 2.6.1.57, 2.6.1.9
   2-oxoglutarate + L-tyrosine zwitterion <-> 3-(4-hydroxyphenyl)pyruvate + L-glutamate  (intracellular)
   Genes: Mahau_0662 or Mahau_1742 or MetaCyc_GH33_2300_MONOMER
   KEGG R00734

8. Prephenate:NADP+ oxidoreductase(decarboxylating), EC 1.3.1.13, 1.3.1.43
   CO(2) + 3-(4-hydroxyphenyl)pyruvate + NADPH <-> NADP(+) + prephenate  (intracellular)
   Genes: Mahau_1744
   KEGG R01730

9. Shikimate:NADP+ 3-oxidoreductase, EC 1.1.1.25, 1.1.1.282
   H(+) + NADPH + 3-Dehydroshikimate <-> NADP(+) + shikimate  (intracellular)
   Genes: Mahau_1122 or MetaCyc_GH33_1157_MONOMER
   KEGG R02413

10. ATP:shikimate 3-phosphotransferase, EC 2.7.1.71
   H(+) + 3-phosphoshikimate + ADP <-> ATP + shikimate  (intracellular)
   Genes: Mahau_1130 or MetaCyc_GH33_1165_MONOMER
   KEGG R02412

11. Shikimate:pyrroloquinoline-quinone 3-oxidoreductase, EC 1.1.5.8, 1.1.99.25
   3-Dehydroshikimate + pyrroloquinoline quinol(3-) <-> pyrroloquinoline quinone + shikimate  (intracellular)
   Genes: Mahau_1122
   KEGG R02415

12. shikimate:NAD+ 3-oxidoreductase, EC 1.1.1.-, 1.1.1.25, 1.1.1.282
   H(+) + NADH(2-) + 3-Dehydroshikimate <-> shikimate + NAD(+)  (intracellular)
   Genes: Mahau_1122
   KEGG R06847

13. L-phenylalanine:NAD+ oxidoreductase (deaminating), EC 1.4.1.20, 1.4.1.9
   H2O + NAD(+) + L-phenylalanine <-> H(+) + NADH(2-) + NH4(+) + keto-phenylpyruvate  (intracellular)
   Genes: Mahau_0662 or Mahau_1742
   KEGG R00688

14. chorismate pyruvate-lyase (amino-accepting; anthranilate-forming), EC 4.1.3.27
   H(+) + anthranilate + H2O + pyruvate <-> NH4(+) + chorismate(2-)  (intracellular)
   Genes: Mahau_0528
   KEGG R00985

15. 5-O-(1-Carboxyvinyl)-3-phosphoshikimate phosphate-lyase (chorismate-forming), EC 4.2.3.5
   chorismate(2-) + phosphate <-> 5-O-(1-carboxylatovinyl)-3-phosphonatoshikimate  (intracellular)
   Genes: Mahau_1740 or MetaCyc_GH33_1786_MONOMER
   KEGG R01714

16. Phosphoenolpyruvate:3-phosphoshikimate 5-O-(1-carboxyvinyl)-transferase, EC 2.5.1.19
   3-phosphoshikimate + phosphoenolpyruvate <-> 5-O-(1-carboxylatovinyl)-3-phosphonatoshikimate + phosphate  (intracellular)
   Genes: Mahau_1745 or MetaCyc_GH33_1791_MONOMER
   KEGG R03460

17. Chorismate pyruvate-lyase (amino-accepting), EC 4.1.3.27
   H(+) + anthranilate + pyruvate + L-glutamate <-> chorismate(2-) + L-glutamine zwitterion  (intracellular)
   Genes: Mahau_0528 or MetaCyc_GH33_542_MONOMER or MetaCyc_GH33_2035_MONOMER
   KEGG R00986

18. Chorismate pyruvatemutase, EC 5.4.99.5
   chorismate(2-) <-> prephenate  (intracellular)
   Genes: Mahau_0702 or Mahau_1601 or MetaCyc_GH33_1644_MONOMER
   KEGG R01715

19. L-Phenylalanine:oxygen oxidoreductase (deaminating), EC 1.4.3.2
   H2O + dioxygen + L-phenylalanine <-> NH4(+) + keto-phenylpyruvate + hydrogen peroxide  (intracellular)
   Genes: Mahau_0662 or Mahau_1742
   KEGG R00689

20. L-Tyrosine:oxygen oxidoreductase (deaminating), EC 1.4.3.2
   H(+) + H2O + dioxygen + L-tyrosine zwitterion <-> H(+) + NH4(+) + 3-(4-hydroxyphenyl)pyruvate + hydrogen peroxide  (intracellular)
   Genes: Mahau_0662 or Mahau_1742
   KEGG R00729

21. L-tyrosine:pyruvate aminotransferase, EC 2.6.1.58
   pyruvate + L-tyrosine zwitterion <-> 3-(4-hydroxyphenyl)pyruvate + L-alanine zwitterion  (intracellular)
   Genes: Mahau_0662 or Mahau_1742
   KEGG R09254

22. L-phenylalanine:pyruvate aminotransferase, EC 2.6.1.58
   pyruvate + L-phenylalanine <-> keto-phenylpyruvate + L-alanine zwitterion  (intracellular)
   Genes: Mahau_0662 or Mahau_1742
   KEGG R00692

23. L-Phenylalanine:2-oxoglutarate aminotransferase, EC 2.6.1.1, 2.6.1.24, 2.6.1.42, 2.6.1.5, 2.6.1.57, 2.6.1.58, 2.6.1.60, 2.6.1.7, 2.6.1.9
   2-oxoglutarate + L-phenylalanine <-> keto-phenylpyruvate + L-glutamate  (intracellular)
   Genes: Mahau_1742 or Mahau_0662 or MetaCyc_GH33_681_MONOMER or MetaCyc_GH33_683_MONOMER
   KEGG R00694

24. L-serine hydro-lyase (adding indole; L-tryptophan-forming), EC 4.2.1.122, 4.2.1.20
   H2O + L-tryptophan zwitterion <-> indole + L-serine  (intracellular)
   Genes: Mahau_0532 or Mahau_1948 or Mahau_0533 or MetaCyc_GH33_546_MONOMER or MetaCyc_GH33_547_MONOMER or MetaCyc_GH33_1994_MONOMER
   KEGG R00674

25. Phosphoenolpyruvate:D-erythrose-4-phosphate C-(1-carboxyvinyl)transferase (phosphate hydrolysing, 2-carboxy-2-oxoethyl-forming), EC 2.5.1.54, 4.1.2.15
   H2O + D-erythrose 4-phosphate(2-) + phosphoenolpyruvate <-> 7-phospho-2-dehydro-3-deoxy-D-arabino-heptonate + phosphate  (intracellular)
   Genes: Mahau_1352 or Mahau_1743 or MetaCyc_GH33_1388_MONOMER or MetaCyc_GH33_1789_MONOMER
   KEGG R01826

26. 2-Dehydro-3-deoxy-D-arabino-heptonate 7-phosphate phosphate-lyase (cyclyzing), EC 4.2.3.4, 4.6.1.3
   (-)-3-dehydroquinate + phosphate <-> 7-phospho-2-dehydro-3-deoxy-D-arabino-heptonate  (intracellular)
   Genes: Mahau_1741 or MetaCyc_GH33_1787_MONOMER
   KEGG R03083

27. N-(5-Phospho-D-ribosyl)anthranilate:pyrophosphate phosphoribosyl-transferase, EC 2.4.2.18
   anthranilate + 5-phosphoribosyl diphosphate <-> diphosphate(3-) + N-(5-phosphonato-beta-D-ribosyl)anthranilate  (intracellular)
   Genes: Mahau_0529 or MetaCyc_GH33_543_MONOMER
   KEGG R01073

28. N-(5-Phospho-beta-D-ribosyl)anthranilate ketol-isomerase, EC 5.3.1.24
   N-(5-phosphonato-beta-D-ribosyl)anthranilate <-> 1-(2-carboxylatophenylamino)-1-deoxy-D-ribulose 5-phosphate(3-)  (intracellular)
   Genes: Mahau_0531 or MetaCyc_GH33_545_MONOMER
   KEGG R03509

29. 3-Dehydroquinate hydro-lyase, EC 4.2.1.10
   H2O + 3-Dehydroshikimate <-> (-)-3-dehydroquinate  (intracellular)
   Genes: Mahau_0762 or MetaCyc_GH33_786_MONOMER
   KEGG R03084

Subsystem: Phenylalanine, tyrosine and tryptophan biosynthesis